Fischerella-sp-NIES-3754 (paromita98/RECONSTRUCTION-OF-GENOME-SCALE-METABOLIC-MODEL): pyrimidine deoxyribonucleotides de novo biosynthesis II
Organism: an organism or community that the file does not name
29 reactions and 1 gene.

- H2O + NAD -> 2 H+ + AMP + Nicotinamide ribonucleotide in the cytosol. NAD+ phosphohydrolase (EC 3.6.1.23, 3.6.1.9, 3.6.1.19), no gene assigned. KEGG R00103; MetaNetX MNXR101861.
- ATP + 2'-Deoxy-5-hydroxymethylcytidine-5'-diphosphate <-> ADP + 2'-Deoxy-5-hydroxymethylcytidine-5'-triphosphate in the cytosol. ATP:2'-deoxy-5-hydroxymethylcytidine-5'-diphosphate phosphotransferase (EC 2.7.4.6), encoded by NZ_AP017305_1_3959331_3959777. KEGG R00139; MetaNetX MNXR106405.
- ATP + UDP <-> ADP + UTP in the cytosol. ATP:UDP phosphotransferase (EC 2.7.4.6), encoded by NZ_AP017305_1_3959331_3959777. KEGG R00156; MetaNetX MNXR101935.
- H2O + UTP -> PPi + 2 H+ + UMP in the cytosol. Uridine triphosphate pyrophosphohydrolase (EC 3.6.1.23, 3.6.1.9, 3.6.1.19), no gene assigned. KEGG R00662; MetaNetX MNXR102055.
- H2O + FAD -> 2 H+ + AMP + FMN in the cytosol. FAD nucleotidohydrolase (EC 3.6.1.23, 3.6.1.9, 3.6.1.19), no gene assigned. KEGG R00160; MetaNetX MNXR99209.
- H2O + UDP-glucose -> 2 H+ + UMP + Glucose-1-phosphate in the cytosol. UDP-glucose glucophosphohydrolase (EC 3.6.1.23, 3.6.1.9, 3.6.1.19), no gene assigned. MetaNetX MNXR105070.
- ATP + GDP <-> ADP + GTP in the cytosol. ATP:GDP phosphotransferase (EC 2.7.4.6), encoded by NZ_AP017305_1_3959331_3959777. KEGG R00330; MetaNetX MNXR96119.
- ATP + NDP <-> ADP + NTP in the cytosol. ATP:nucleoside-diphosphate phosphotransferase (EC 2.7.4.6), encoded by NZ_AP017305_1_3959331_3959777. KEGG R00331; MetaNetX MNXR106478.
- H2O + GTP -> PPi + 2 H+ + GMP in the cytosol. GTP diphosphohydrolase (diphosphate-forming) (EC 3.6.1.23, 3.6.1.9, 3.6.1.19), no gene assigned. KEGG R00426; MetaNetX MNXR102052.
- H2O + 3-phosphoadenylylsulfate -> 2 H+ + Adenosine 3-5-bisphosphate + Sulfate in the cytosol. 3'-phosphoadenylyl-sulfate sulfohydrolase (EC 3.6.1.23, 3.6.1.9, 3.6.1.19), no gene assigned. KEGG R00507; MetaNetX MNXR102378.
- ATP + CDP <-> ADP + CTP in the cytosol. ATP:CDP phosphotransferase (EC 2.7.4.6), encoded by NZ_AP017305_1_3959331_3959777. KEGG R00570; MetaNetX MNXR101936.
- ATP + IDP <-> ADP + ITP in the cytosol. ATP:IDP phosphotransferase (EC 2.7.4.6), encoded by NZ_AP017305_1_3959331_3959777. KEGG R00722; MetaNetX MNXR101941.
- H2O + ITP -> PPi + 2 H+ + IMP in the cytosol. Inosine 5'-triphosphate pyrophosphohydrolase (EC 3.6.1.23, 3.6.1.9, 3.6.1.19), no gene assigned. KEGG R00720; MetaNetX MNXR102056.
- ATP + dADP <-> ADP + dATP in the cytosol. ATP:dADP phosphotransferase (EC 2.7.4.6), encoded by NZ_AP017305_1_3959331_3959777. KEGG R01137; MetaNetX MNXR101940.
- ATP + dGDP <-> ADP + dGTP in the cytosol. ATP:dGDP phosphotransferase (EC 2.7.4.6), encoded by NZ_AP017305_1_3959331_3959777. KEGG R01857; MetaNetX MNXR96118.
- H2O + dGTP -> PPi + 2 H+ + dGMP in the cytosol. 2'-Deoxyguanosine 5'-triphosphate diphosphohydrolase (EC 3.6.1.23, 3.6.1.9, 3.6.1.19), no gene assigned. KEGG R01855; MetaNetX MNXR102049.
- H+ + ATP + dTMP <-> ADP + dTDP in the cytosol. ATP:dTMP phosphotransferase (EC 2.7.4.12, 2.7.4.13, 2.7.4.9), no gene assigned. KEGG R02094; MetaNetX MNXR97804.
- ATP + dTDP <-> ADP + TTP in the cytosol. ATP:dTDP phosphotransferase (EC 2.7.4.6), encoded by NZ_AP017305_1_3959331_3959777. KEGG R02093; MetaNetX MNXR101937.
- ATP + dCDP <-> ADP + dCTP in the cytosol. ATP:dCDP phosphotransferase (EC 2.7.4.6), encoded by NZ_AP017305_1_3959331_3959777. KEGG R02326; MetaNetX MNXR101939.
- H2O + XTP -> PPi + 2 H+ + XMP in the cytosol. XTP pyrophosphohydrolase (EC 3.6.1.23, 3.6.1.9, 3.6.1.19), no gene assigned. KEGG R02720; MetaNetX MNXR102051.
- H2O + Deamido-NAD -> 2 H+ + AMP + Nicotinate ribonucleotide in the cytosol. Deamino-NAD+ nucleotidohydrolase (EC 3.6.1.23, 3.6.1.9, 3.6.1.19), no gene assigned. KEGG R03004; MetaNetX MNXR97624.
- H2O + Dephospho-CoA -> 2 H+ + AMP + Phosphopantetheine in the cytosol. Dephospho-CoA nucleotidohydrolase (EC 3.6.1.23, 3.6.1.9, 3.6.1.19), no gene assigned. KEGG R03036; MetaNetX MNXR97763.
- ATP + dIDP <-> ADP + dITP in the cytosol. ATP:dIDP phosphotransferase (EC 2.7.4.6), encoded by NZ_AP017305_1_3959331_3959777. KEGG R03530; MetaNetX MNXR101934.
- H2O + dITP -> PPi + 2 H+ + dIMP in the cytosol. 2'-Deoxyinosine-5'-triphosphate pyrophosphohydrolase (EC 3.6.1.23, 3.6.1.9, 3.6.1.19), no gene assigned. KEGG R03531; MetaNetX MNXR102050.
- H2O + Dinucleotide -> 2 Mononucleotide in the cytosol. Dinucleotide nucleotidohydrolase (EC 3.6.1.23, 3.6.1.9, 3.6.1.19), no gene assigned. KEGG R00056; MetaNetX MNXR106363.
- H2O + 6-Thioinosine-5'-triphosphate -> PPi + H+ + 6-Thioinosine 5'-monophosphate in the cytosol. inosine triphosphate pyrophosphatase (EC 3.6.1.23, 3.6.1.9, 3.6.1.19), no gene assigned. KEGG R08243; MetaNetX MNXR111800.
- H+ + ATP + dUMP <-> ADP + dUDP in the cytosol. ATP:dUMP phosphotransferase (EC 2.7.4.12, 2.7.4.13, 2.7.4.9), no gene assigned. KEGG R02098; MetaNetX MNXR105160.
- ATP + dUDP <-> ADP + dUTP in the cytosol. ATP:dUDP phosphotransferase (EC 2.7.4.6), encoded by NZ_AP017305_1_3959331_3959777. KEGG R02331; MetaNetX MNXR101938.
- H2O + dUTP -> PPi + 2 H+ + dUMP in the cytosol. dUTP nucleotidohydrolase (EC 3.6.1.23, 3.6.1.9, 3.6.1.19), no gene assigned. KEGG R02100; MetaNetX MNXR97822.